AGORA2 Edwardsiella tarda DT: Cholesterol metabolism
Organism: Edwardsiella tarda DT
5 reactions and 7 genes.

1. Dimethylallyltranstransferase (DMATT), EC 2.5.1.1
   Dimethylallyl diphosphate + Isopentenyl diphosphate => Geranyl diphosphate + Diphosphate  (cytosol)
   Genes: (ETDT_RS01650 or WP_035602134.1) and unknown gene and (WP_035607244.1 or ETDT_RS15595) and unknown gene
   Rhea 22411; KEGG R01658; MetaNetX MNXR97512

2. Geranyltranstransferase (GRTT), EC 2.5.1.10
   Geranyl diphosphate + Isopentenyl diphosphate => Farnesyl diphosphate + Diphosphate  (cytosol)
   Genes: ((WP_035607244.1 or ETDT_RS15595) and unknown gene and (ETDT_RS01650 or WP_035602134.1) and unknown gene) or (WP_035602134.1 or ETDT_RS01650)
   Rhea 19364; KEGG R02003; MetaNetX MNXR99634

3. Farnesyltranstransferase (FRTT), EC 2.5.1.29
   Farnesyl diphosphate + Isopentenyl diphosphate => 2-trans,6-trans,10-trans-geranylgeranyl diphosphate(3-) + Diphosphate  (cytosol)
   Genes: ETDT_RS15595 or WP_035607244.1
   MetaNetX MNXR55435

4. Farnesyltranstransferase (Trans, Trans, Cis-Geranylgeranyl Diphosphate-Generating) (FT), EC 2.5.1.-
   Farnesyl diphosphate + Isopentenyl diphosphate => Diphosphate + trans,trans,cis-Geranylgeranyl diphosphate  (cytosol)
   Genes: ETDT_RS11555
   MetaNetX MNXR99666

5. Squalene epoxidase (nad[c]) (SQLE)
   H+ + NADH + O2 + squalene => (S)-2,3-epoxysqualene + H2O + NAD+  (cytosol)
   Genes: sodB or WP_005280871.1
   MetaNetX MNXR4898